Glycine, serine, alanine, and threonine metabolism in Staphylococcus aureus subsp. aureus USA300
Subsystem of SA_USA300_FPR3757 (anauntaroiu/data-integration-project), a genome-scale metabolic model of Staphylococcus aureus subsp. aureus USA300. It holds 6 reactions and 7 genes.
The model file names no subsystems; reactions are grouped by the subsystem or pathway that their identifiers have in BiGG, VMH, KEGG or MetaCyc, so a group may be only a fragment of its pathway.

reaction | equation | compartment | EC | gene rule | PMID
Threonine Aldolase | L-Threonine <-> Acetaldehyde + Glycine | cytoplasm | - | SAUSA300_1214 | -
homoserine dehydrogenase (NADH) | L-Homoserine + NAD+ -> L-Aspartate 4-semialdehyde + H+ + NADH | cytoplasm | - | SAUSA300_1226 | -
phosphoglycerate dehydrogenase reversible | 3-Phospho-D-glycerate + NAD+ <-> 3-Phosphohydroxypyruvate + H+ + NADH | cytoplasm | - | SAUSA300_1670 | -
aspartate kinase, irreversible | L-Aspartate + ATP -> 4-Phospho-L-aspartate + ADP | cytoplasm | - | SAUSA300_1225 or SAUSA300_1286 | -
glycine hydroxymethyltransferase | L-Serine + 5,6,7,8-Tetrahydrofolate -> Glycine + H2O + 5,10-Methylenetetrahydrofolate | cytoplasm | - | SAUSA300_2067 | -
glycerate dehydrogenase | H+ + Hydroxypyruvate + NADH <-> (R)-Glycerate + NAD+ | cytoplasm | - | None [SAUSA300_2254] | -

Genes: SAUSA300_1214, SAUSA300_1226, SAUSA300_1670, SAUSA300_1225, SAUSA300_1286, SAUSA300_2067, None